# De Novo Triacylglycerol Biosynthesis TG(i-20:0/a-15:0/a-17:0) (SMP0111169, PW112212)

Organism: Bos taurus
Category: Metabolic
Propagated by homology from PW041162

## Summary
A triglyceride (TG, triacylglycerol, TAG, or triacylglyceride) is an ester derived from glycerol and three fatty acids. Triglycerides are the main constituents of body fat in humans and other animals, as well as vegetable fat. They are also present in the blood to enable the bidirectional transference of adipose fat and blood glucose from the liver, and are a major component of human skin oils (Wikipedia). De novo biosynthesis of triglycerides is also known as the phosphatidic acid pathway, and it is mainly associated with the liver and adipose tissue. All membrane-localized enzymes are coloured dark green in the image. First, dihydroxyacetone phosphate (or glycerone phosphate) from glycolysis is used by the cytosolic enzyme glycerol-3-phosphate dehydrogenase [NAD(+)] to synthesize sn-glycerol 3-phosphate. Second, the mitochondrial outer membrane enzyme glycerol-3-phosphate acyltransferase esterifies an acyl-group to the sn-1 position of sn-glycerol 3-phosphate to form 1-acyl-sn-glycerol 3-phosphate (lysophosphatidic acid or LPA). The next three steps are localized to the endoplasmic reticulum membrane. The enzyme 1-acyl-sn-glycerol-3-phosphate acyltransferase converts LPA into phosphatidic acid (1,2-diacyl-sn-glycerol 3-phosphate) by esterifying an acyl-group to the sn-2 position of the glycerol backbone. Next, magnesium-dependent phosphatidate phosphatase catalyzes the conversion of phosphatidic acid into diacylglycerol. Last, the enzyme diacylglycerol O-acyltransferase synthesizes triacylglycerol from diacylglycerol and a fatty acyl-CoA.

## Reactions
1. NADH + Dihydroxyacetone phosphate + Hydrogen Ion => NAD + Glycerol 3-phosphate; catalyst: Glycerol-3-phosphate dehydrogenase [NAD(+)], cytoplasmic (GPD1)
2. Isoeicosanoyl-CoA + Glycerol 3-phosphate => Coenzyme A + LPA(i-20:0/0:0); catalyst: Dihydroxyacetone phosphate acyltransferase (GNPAT)
3. Transport: LPA(i-20:0/0:0) [Mitochondrial Outer Membrane] => LPA(i-20:0/0:0) [Endoplasmic Reticulum Membrane]
4. Anteisopentadecanoyl-CoA + LPA(i-20:0/0:0) => Coenzyme A + PA(i-20:0/a-15:0); catalyst: 1-acyl-sn-glycerol-3-phosphate acyltransferase alpha (AGPAT1)
5. Water + PA(i-20:0/a-15:0) => DG(i-20:0/a-15:0/0:0) + Phosphate; catalyst: Lipin 1 (LPIN1)
6. Anteisoheptadecanoyl-CoA + DG(i-20:0/a-15:0/0:0) => TG(i-20:0/a-15:0/a-17:0) + Coenzyme A; catalyst: Diacylglycerol O-acyltransferase 1 (DGAT1)

## Linked pathways
Glycolysis via Dihydroxyacetone phosphate

## Proteins
Glycerol-3-phosphate dehydrogenase [NAD(+)], cytoplasmic (GPD1, Q5EA88); Dihydroxyacetone phosphate acyltransferase (GNPAT, A4IF87); Lipin 1 (LPIN1, E1BPE8); Diacylglycerol O-acyltransferase 1 (DGAT1, Q8MK44); 1-acyl-sn-glycerol-3-phosphate acyltransferase alpha (AGPAT1, Q95JH2)

## Metabolites
Anteisoheptadecanoyl-CoA; Anteisopentadecanoyl-CoA; Coenzyme A; DG(i-20:0/a-15:0/0:0); Dihydroxyacetone phosphate; Glycerol 3-phosphate; Hydrogen Ion; Isoeicosanoyl-CoA; LPA(i-20:0/0:0); NAD; NADH; PA(i-20:0/a-15:0); Phosphate; TG(i-20:0/a-15:0/a-17:0); Water

## References
PMID 8944226